One subsystem of 1163740.3 (emmamglass/PATHGENN), a genome-scale metabolic model of Helicobacter pylori Shi112: 6 reactions and 12 genes.
The model file names no subsystems; reactions are grouped by the subsystem or pathway that their identifiers have in BiGG, VMH, KEGG or MetaCyc, so a group may be only a fragment of its pathway.
Gene identifiers with a prefix, such as hhp:HPSH112_07245, appear to be sequence matches in KEGG and can belong to other species.

1. Formyltetrahydrofolate Hydrolase, EC 3.5.1.10
   10-Formyltetrahydrofolate + H2O <=> Formate + Tetrahydrofolate + H+  (cytosol)
   Genes: hhp:HPSH112_07245

2. Nad+ Oxidoreductase, EC 1.17.1.9, 1.2.1.2
   NAD + Formate => NADH + CO2  (cytosol)
   Genes: ade:Adeh_3756

3. CAT, EC 1.11.1.21, 1.11.1.6
   2 H2O2 => 2 H2O + O2  (cytosol)
   Genes: hhp:HPSH112_02580 or hps:HPSH_02435

4. (S)-2-Hydroxy-Acid Oxidase, EC 1.1.3.15
   Glycolate + O2 => Glyoxalate + H2O2  (cytosol)
   Genes: dao:Desac_0637 or hpyk:HPAKL86_03870 or hhr:HPSH417_02420 or ddl:Desdi_1809 or hhp:HPSH112_03680 or ftq:RO31_1351

5. Glycolate dehydrogenase (NAD), EC 1.1.1.26, 1.1.1.29, 1.1.99.14
   NAD + Glycolate <=> NADH + Glyoxalate + H+  (cytosol)
   Genes: hhp:HPSH112_00460

6. 2-Keto-4-Hydroxyglutaric Aldolase, EC 4.1.3.16, 4.1.3.42
   4-Hydroxy-2-oxoglutarate <=> Pyruvate + Glyoxalate  (cytosol)
   Genes: hhp:HPSH112_05435

Genes: hhp:HPSH112_07245, hhp:HPSH112_02580, hps:HPSH_02435, dao:Desac_0637, hpyk:HPAKL86_03870, hhr:HPSH417_02420, ddl:Desdi_1809, hhp:HPSH112_03680, ftq:RO31_1351, ade:Adeh_3756, hhp:HPSH112_00460, hhp:HPSH112_05435

Subsystem: Glyoxylate and dicarboxylate metabolism